One subsystem of Path2Models BMID000000142547, a genome-scale metabolic model of Methanosarcina mazei Tuc01: 16 reactions and 11 genes.
The model assigns no subsystems; reactions are grouped by the KEGG pathway of their KEGG reaction, so a group may be only a fragment of its pathway. Arrows are two-way because the pipeline did not curate directions.

reaction | equation | compartment | EC | gene rule | PMID
L-aspartate:NADP+ oxidoreductase (deaminating) | H(+) + H(+) + Iminoaspartate + NADPH <-> L-aspartate(1-) + NADP(+) | intracellular | 1.4.1.21 | MMTUC01_RS09925 [MmTuc01_2140] | -
L-aspartate:NAD+ oxidoreductase (deaminating) | H(+) + H(+) + NADH(2-) + Iminoaspartate <-> L-aspartate(1-) + NAD(+) | intracellular | 1.4.1.21 | MMTUC01_RS09925 [MmTuc01_2140] | -
L-aspartate:oxygen oxidoreductase | H(+) + hydrogen peroxide + Iminoaspartate <-> dioxygen + L-aspartate(1-) | intracellular | 1.4.3.16 | MMTUC01_RS09925 [MmTuc01_2140] | -
deamido-NAD+:ammonia ligase (AMP-forming) | H(+) + diphosphate(3-) + AMP + NAD(+) <-> NH4(+) + ATP + deamido-NAD(2-) | intracellular | 6.3.1.5, 6.3.5.1 | MMTUC01_RS02175 [MmTuc01_0458] or nadE [MmTuc01_0622] | -
Deamino-NAD+ nucleotidohydrolase | H2O + deamido-NAD(2-) <-> 2 H(+) + AMP + nicotinate beta-D-ribonucleotide | intracellular | 3.6.1.22, 3.6.1.9 | nudC [MmTuc01_2598] | -
Nicotinate-nucleotide:pyrophosphate phosphoribosyltransferase (carboxylating) | 2 H(+) + 5-phosphoribosyl diphosphate + quinolinate(2-) <-> diphosphate(3-) + CO(2) + nicotinate beta-D-ribonucleotide | intracellular | 2.4.2.19 | MMTUC01_RS07580 [MmTuc01_1642] or nadC [MmTuc01_2137] | -
Nicotinate D-ribonucleotide phosphohydrolase | nicotinate beta-D-ribonucleotide + H2O <-> beta-D-ribosylnicotinate + phosphate | intracellular | 3.1.3.5 | surE [MmTuc01_1449] | -
ATP:nicotinamide-nucleotide adenylyltransferase | H(+) + nicotinate beta-D-ribonucleotide + ATP <-> diphosphate(3-) + deamido-NAD(2-) | intracellular | 2.7.7.1, 2.7.7.18 | MMTUC01_RS02985 [MmTuc01_0639] | -
Deamido-NAD+:L-glutamine amido-ligase (AMP-forming) | H2O + ATP + deamido-NAD(2-) + L-glutamine zwitterion <-> H(+) + diphosphate(3-) + AMP + NAD(+) + L-glutamate | intracellular | 6.3.1.5, 6.3.5.1 | MMTUC01_RS02175 [MmTuc01_0458] or nadE [MmTuc01_0622] | -
NAD+ phosphohydrolase | H2O + NAD(+) <-> 2 H(+) + AMP + beta-nicotinamide D-ribonucleotide | intracellular | 3.6.1.22, 3.6.1.9, 6.5.1.2 | nudC [MmTuc01_2598] | -
ATP:nicotinamide-nucleotide adenylyltransferase | H(+) + ATP + beta-nicotinamide D-ribonucleotide <-> diphosphate(3-) + NAD(+) | intracellular | 2.7.7.1, 2.7.7.18 | MMTUC01_RS02985 [MmTuc01_0639] | -
ATP:NAD+ 2'-phosphotransferase | H(+) + NADP(+) + ADP <-> ATP + NAD(+) | intracellular | 2.7.1.23 | MMTUC01_RS13050 [MmTuc01_2833] | -
NADPH:NAD+ oxidoreductase | NADPH + NAD(+) <-> NADH(2-) + NADP(+) | intracellular | 1.6.1.1, 1.6.1.2 | MMTUC01_RS13050 [MmTuc01_2833] | -
Nicotinate D-ribonucleotide:diphosphate phosphoribosyltransferase | H(+) + nicotinate + 5-phosphoribosyl diphosphate <-> diphosphate(3-) + nicotinate beta-D-ribonucleotide | intracellular | 2.4.2.11 | pncB [MmTuc01_3172] | -
Nicotinamide ribonucleotide phosphohydrolase | H2O + beta-nicotinamide D-ribonucleotide <-> beta-nicotinamide D-riboside + phosphate | intracellular | 3.1.3.5 | surE [MmTuc01_1449] | -
glycerone phosphate:iminosuccinate alkyltransferase (cyclizing) | Iminoaspartate + glycerone phosphate <-> 2 H2O + quinolinate(2-) + phosphate | intracellular | 2.5.1.72 | nadA [MmTuc01_2142] | -

Genes: MMTUC01_RS09925, nudC, nadA, MMTUC01_RS07580, nadC, surE, MMTUC01_RS02985, MMTUC01_RS02175, nadE, pncB, MMTUC01_RS13050

Subsystem: Nicotinate and nicotinamide metabolism